AGORA2 Bacillus cereus 03BB108, a genome-scale metabolic model of Bacillus cereus 03BB108: subsystems with one or two reactions

Polycyclic aromatic hydrocarbon degradation
1. Salicylate hydroxylase (EC 1.14.13.1)
   1-Hydroxy-2-naphthoate + 2 H+ + NADH + O2 => 1,2-Naphthalenediol + CO2 + H2O + NAD+  (cytosol)
   Genes: AK40_RS07735
2. salicylate,NADH:oxygen oxidoreductase (1-hydroxylating, decarboxylating), EC 1.14.13.1
   H+ + NADH + O2 + Salicylic acid, o-Hydroxybenzoic acid => Catechol + CO2 + H2O + NAD+  (cytosol)
   Genes: AK40_RS07735

Zeatin biosynthesis
1. 2-Isopentenyl-diphosphate:ATP delta2-isopentenyltransferase
   ATP + Dimethylallyl diphosphate + H+ <=> Isopentenyladenosine-5-triphosphate + Diphosphate  (cytosol)
   Genes: WP_025985130.1 or AK40_RS25030
2. 2-Isopentenyl-diphosphate:ADP delta2-isopentenyltransferase
   ADP + Dimethylallyl diphosphate + H+ <=> Isopnetenyladenosine-5-diphosphate + Diphosphate  (cytosol)
   Genes: AK40_RS25030 or WP_025985130.1

D-Arginine and D-ornithine metabolism
1. D-Arginine:2-oxoglutarate aminotransferase
   2-Oxocarboxylate + D-arginine <=> 5-Guanidino-2-oxopentanoate + D-Amino acid + H+  (cytosol)
   Genes: WP_000648372.1 or WP_000312969.1
2. D-Ornithine:2-oxoglutarate aminotransferase
   2-Oxocarboxylate + D-ornithinium(1+) <=> 5-amino-2-oxopentanoic acid + D-Amino acid + H+  (cytosol)
   Genes: WP_000312969.1 or WP_000648372.1

Toluene degradation
1. (3S)-3-Hydroxyacyl-CoA:NAD+ oxidoreductase
   (Hydroxymethylphenyl)succinyl-CoA + NAD+ <=> Benzoylsuccinyl-CoA + H+ + NADH  (cytosol)
   Genes: WP_000486385.1 or AK40_RS22170
2. 4-Carboxymethyl-4-methylbut-2-en-1,4-olide methylmutase
   4-Methylmuconolactone <=> 3-Methylmuconolactone  (cytosol)
   Genes: WP_000839367.1

Carbon fixation pathways in prokaryotes
1. 3-Hydroxypropionyl-CoA hydro-lyase
   3-hydroxypropanoyl-CoA(4-) <=> H2O + acryloyl-CoA(4-)  (cytosol)
   Genes: WP_000911296.1 or WP_000787376.1 or WP_000445568.1 or WP_000914178.1 or WP_001995456.1 or WP_000025006.1 or AK40_RS19505 or WP_000454174.1
2. 3-Hydroxypropionyl-CoA Synthatase
   3-hydroxypropanoyl-CoA(4-) + ADP + phosphate <=> 3-hydroxypropionate + ATP + CoA  (cytosol)
   Genes: WP_000134899.1 or AK40_RS08595

Glycine, serine and threonine metabolism
1. 2-Aminobut-2-enoate aminohydrolase (spontaneous)
   2-Aminobut-2-enoate + H2O <=> 2-Oxobutanoate + Ammonium  (cytosol)
   Genes: WP_001046594.1

Tropane, piperidine and pyridine alkaloid biosynthesis
1. acetyl-CoA:pseudotropine O-acetyltransferase
   Acetyl-CoA + Pseudotropine <=> Acetylpseudotropine + CoA  (cytosol)
   Genes: AK40_RS17655 or WP_000763076.1
2. acyl-CoA:pseudotropine O-acyltransferase
   Acyl coenzyme A + Pseudotropine <=> CoA + H+ + O-Acylpseudotropine  (cytosol)
   Genes: AK40_RS17655 or WP_000763076.1

Phosphonate and phosphinate metabolism
1. 2 aminoethylphosphonate pyruvate transaminase, EC 2.6.1.37
   (2-Aminoethyl)phosphonate + Pyruvate => L-alanine + Phosphonoacetaldehyde  (cytosol)
   Genes: AK40_RS03770

Indole alkaloid biosynthesis
1. 17-O-acetylnorajmaline:NADP+ oxidoreductase
   17-O-Acetylnorajmaline + NADP+ <=> 1,2-Dihydrovomilenine + 2 H+ + NADPH  (cytosol)
   Genes: WP_000282579.1 or WP_000283350.1

Atrazine degradation
1. biuret amidohydrolase
   Biuret + H2O <=> Allophanate + Ammonium  (cytosol)
   Genes: WP_000957057.1 or AK40_RS16665 or AK40_RS16120 or WP_000279474.1
2. Biuret amidohydrolase
   Biuret + H2O + H+ <=> CO2 + Ammonium + Urea  (cytosol)
   Genes: AK40_RS16665 or AK40_RS16120 or WP_000957057.1 or WP_000279474.1

C5-branched dibasic acid metabolism
1. (3S)-citryl-CoA oxaloacetate-lyase (acetyl-CoA-forming)
   (3S)-Citryl-CoA <=> Acetyl-CoA + H+ + Oxaloacetate  (cytosol)
   Genes: AK40_RS25025

Steroid metabolism
1. 3alpha,7alpha,24-trihydroxy-5beta-cholestanoyl-CoA oxidoreductase (NAD)
   25(S)-trihydroxycoprostanoyl-CoA + NAD+ <=> 3a,7a-Dihydroxy-5b-24-oxocholestanoyl-CoA + H+ + NADH  (cytosol)
   Genes: WP_000486385.1 or AK40_RS22170
2. cholesterol ester acylhydrolase
   H2O + cholesterol ester <=> R total 2 position + cholesterol + H+  (cytosol)
   Genes: AK40_RS09835

Nicotine degradation
1. 2,3-Dimethylmalate pyruvate-lyase
   2,3-Dimethylmalate <=> Propionate + Pyruvate  (cytosol)
   Genes: WP_000963876.1

tRNA Charging
1. glutamyl-tRNA reductase, EC 1.2.1.70
   L-Glutamyl-tRNA(Glu) + H+ + NADPH => L-Glutamate 1-semialdehyde + NADP+ + tRNA (Glu)  (cytosol)
   Genes: WP_000547860.1 or AK40_RS19270
2. Glutamyl-tRNA synthetase, EC 6.1.1.17
   ATP + L-glutamate + tRNA (Glu) => AMP + L-Glutamyl-tRNA(Glu) + Diphosphate  (cytosol)
   Genes: AK40_RS25120

Glycosphingolipid metabolism
1. Beta-Galactosidase, EC 3.2.1.23
   gibberellin A1(1-) + H2O => GA2 + D-Galactose  (cytosol)
   Genes: AK40_RS26295

Arachidonic acid metabolism
1. Glutathione Peroxidase, EC 1.11.1.9
   5(S)-HPETE(1-) + 2 Reduced glutathione => 5(S)-HETE + Oxidized glutathione + H2O  (cytosol)
   Genes: WP_000219438.1

Biosynthesis of siderophore group nonribosomal peptides
1. isochorismatase, EC 3.3.2.1
   H2O + Isochorismate => 2,3-Dihydro-2,3-dihydroxybenzoate + Pyruvate  (cytosol)
   Genes: WP_001995250.1 or WP_000816785.1 or WP_000806344.1 or WP_000844889.1 or AK40_RS11565 or WP_041926388.1 or AK40_RS13175 or WP_001007278.1 or WP_000798719.1 or WP_000709762.1 or AK40_RS11560 or AK40_RS26430 or AK40_RS05085
2. Isochorismate pyruvate-lyase (salicylate-forming), EC 4.1.99.-
   Isochorismate => Pyruvate + Salicylic acid, o-Hydroxybenzoic acid  (cytosol)
   Genes: AK40_RS17860 or WP_000802122.1

Taurine and hypotaurine metabolism
1. 3-Sulfoalanine Carboxy-Lyase, EC 4.1.1.15, 4.1.1.29
   L-cysteate(1-) + H+ => CO2 + Taurine  (cytosol)
   Genes: WP_001075278.1 or AK40_RS16600 or WP_000084880.1
2. L-arginine:taurine amidinotransferase
   L-arginine + Taurine <=> Ornithine + Taurocyamine  (cytosol)
   Genes: WP_000667676.1 or AK40_RS28040 or WP_000667661.1 or AK40_RS13785

Histone phosphorylation
1. [Protein]-L-serine epimerase
   Protein serine <=> [Protein]-D-serine  (cytosol)
   Genes: WP_001995422.1 or AK40_RS19360 or WP_000774002.1 or AK40_RS29000
2. ATP:protein-L-histidine N(pi)-phosphotransferase
   ATP + Protein histidine => ADP + H+ + Protein N-pros-phosphohistidine  (cytosol)
   Genes: WP_000034581.1 or AK40_RS20125

Limonene and pinene degradation
1. cis-2-Methyl-5-isopropylhexa-2,5-dienal dehydrogenase
   cis-2-Methyl-5-isopropylhexa-2,5-dienal + H2O + NAD+ <=> cis-2-Methyl-5-isopropylhexa-2,5-dienoic acid + 2 H+ + NADH  (cytosol)
   Genes: AK40_RS08970 or WP_000414849.1 or AK40_RS15770 or WP_001290630.1
2. trans-2-Methyl-5-isopropylhexa-2,5-dienal dehydrogenase
   H2O + NAD+ + trans-2-Methyl-5-isopropylhexa-2,5-dienal <=> 2 H+ + NADH + trans-2-Methyl-5-isopropylhexa-2,5-dienoic acid  (cytosol)
   Genes: AK40_RS08970 or WP_000414849.1 or AK40_RS15770 or WP_001290630.1

Primary amine metabolism
1. N-Methyl-2-oxoglutaramate methylamidohydrolase
   H2O + N-Methyl-2-oxoglutaramate <=> 2-Oxoglutarate + methylammonium  (cytosol)
   Genes: WP_000759463.1 or WP_001995102.1 or WP_001995407.1

Cyanoamino acid metabolism
1. (Z)-phenylacetaldehyde-oxime hydro-lyase
   (Z)-Phenylacetaldehyde oxime <=> Benzyl cyanide + H2O  (cytosol)
   Genes: WP_001995140.1 or AK40_RS07260 or WP_000390600.1 or AK40_RS25985

Aminophosphonate metabolism
1. phosphonoacetaldehyde hydrolase, EC 3.11.1.1
   H2O + Phosphonoacetaldehyde => Acetaldehyde + phosphate  (cytosol)
   Genes: AK40_RS03765 or WP_000687376.1

Oxidative phosphorylation
1. Inorganic Diphosphatase, EC 3.6.1.1
   H2O + Diphosphate => H+ + 2 phosphate  (cytosol)
   Genes: (WP_001994421.1 or AK40_RS10935) or WP_000067038.1

Lipoate metabolism
1. RE1944, EC 2.3.1.65
   ATP + Lipoate <=> lipoyl-AMP(1-) + Diphosphate  (cytosol)
   Genes: AK40_RS30220

Carbon fixation in photosynthetic organisms
1. Sedoheptulose 1,7-bisphosphate 1-phosphohydrolase
   H2O + Sedoheptulose 1,7-bisphosphate => phosphate + Sedoheptulose 7-phosphate  (cytosol)
   Genes: WP_000861812.1

Others
1. triphosphoribosyl-dephospho-CoA synthase
   ATP + Dephospho-CoA + H+ <=> Adenine + 2-(5-triphosphoribosyl)-3-dephospho-CoA  (cytosol)
   Genes: AK40_RS23650 or WP_000517533.1 or AK40_RS16245
2. Peptide-methionine thioredoxin-disulfide S-oxidoreductase
   H2O + Peptide-L-methionine + Oxidized thioredoxin <=> Peptide-L-methionine (R)-S-oxide + Reduced thioredoxin  (cytosol)
   Genes: AK40_RS24345